Transport in an organism or community that the file does not name (part 2 of 2)
Subsystem of heat_YPD_2 (sysyboom/iCNG99), a genome-scale metabolic model of an organism or community that the file does not name. It holds 732 reactions.
The model file names no subsystems; reactions are grouped by the subsystem or pathway that their identifiers have in BiGG, VMH, KEGG or MetaCyc, so a group may be only a fragment of its pathway.

409. T322
   L-Amino acid [mitochondrion] → L-Amino acid [cytosol]

410. T323
   Lanosterol [er] → Lanosterol [cytosol]

411. Trans00166
   Lanosterol [cytosol] + H2O [cytosol] + ATP [cytosol] → Phosphate [cytosol] + Lanosterol [ex] + H+ [cytosol] + ADP [cytosol]

412. Trans00038
   Lanosterol [ex] + H2O [cytosol] + ATP [cytosol] → Phosphate [cytosol] + Lanosterol [cytosol] + H+ [cytosol] + ADP [cytosol]

413. T324
   Lauroyl-CoA [mitochondrion] → Lauroyl-CoA [cytosol]

414. T325
   Carnitine [mitochondrion] → Carnitine [cytosol]

415. T326
   Citrulline [mitochondrion] → Citrulline [cytosol]

416. T327
   L-Cysteate [mitochondrion] → L-Cysteate [cytosol]

417. T328
   L-Cysteinyl-tRNA(Cys) [mitochondrion] → L-Cysteinyl-tRNA(Cys) [cytosol]

418. T329
   L-Glutamate [compartment p] → L-Glutamate [cytosol]

419. Trans00286
   L-Glutamate [cytosol] + H+ [cytosol] → L-Glutamate [ex] + H+ [ex]

420. Trans00062
   L-Glutamate [ex] → L-Glutamate [cytosol]

421. Trans00017
   L-Glutamate [ex] + H+ [ex] → L-Glutamate [cytosol] + H+ [cytosol]

422. T330
   L-Histidyl-tRNA(His) [mitochondrion] → L-Histidyl-tRNA(His) [cytosol]

423. T331
   L-Isoleucine [mitochondrion] → L-Isoleucine [cytosol]

424. Trans00124
   L-Isoleucine [cytosol] + H+ [cytosol] → L-Isoleucine [ex] + H+ [ex]

425. Trans00287
   L-Isoleucine [ex] + H+ [ex] → L-Isoleucine [cytosol] + H+ [cytosol]

426. Trans00127
   L-Isoleucine [ex] → L-Isoleucine [cytosol]

427. T332
   L-Lysyl-tRNA [mitochondrion] → L-Lysyl-tRNA [cytosol]

428. T334
   L-Prolyl-tRNA(Pro) [mitochondrion] → L-Prolyl-tRNA(Pro) [cytosol]

429. T335
   L-Threonyl-tRNA(Thr) [mitochondrion] → L-Threonyl-tRNA(Thr) [cytosol]

430. T336
   L-Tyrosyl-tRNA(Tyr) [mitochondrion] → L-Tyrosyl-tRNA(Tyr) [cytosol]

431. T337
   L-Valine [mitochondrion] → L-Valine [cytosol]

432. Trans00266
   L-Valine [cytosol] + H+ [cytosol] → L-Valine [ex] + H+ [ex]

433. Trans00033
   L-Valine [ex] + H+ [ex] → L-Valine [cytosol] + H+ [cytosol]

434. Trans00084
   L-Valine [ex] → L-Valine [cytosol]

435. T338
   Malonyl-acyl-carrierprotein- [mitochondrion] → Malonyl-acyl-carrierprotein- [cytosol]

436. T339
   N-Acetyl-D-glucosamine [ex] → N-Acetyl-D-glucosamine [cytosol]

437. T340
   NADP [er] → NADP [cytosol]

438. T341
   NADPH [compartment p] → NADPH [cytosol]

439. T342
   N-Carbamoyl-L-aspartate [mitochondrion] → N-Carbamoyl-L-aspartate [cytosol]

440. T343
   Nicotinamide ribonucleotide [compartment p] → Nicotinamide ribonucleotide [cytosol]

441. T345
   O-Acetyl-L-homoserine [mitochondrion] → O-Acetyl-L-homoserine [cytosol]

442. T346
   Obtusifoliol [er] → Obtusifoliol [cytosol]

443. T144
   Obtusifoliol [cytosol] → Obtusifoliol [ex]

444. T347
   Octanoyl-ACP [mitochondrion] → Octanoyl-ACP [cytosol]

445. T348
   Octanoyl-CoA [mitochondrion] → Octanoyl-CoA [cytosol]

446. T349
   Phosphate [er] → Phosphate [cytosol]

447. T350
   Phosphate [compartment p] → Phosphate [cytosol]

448. T351
   O2 [ex] → O2 [cytosol]

449. T352
   Palmitoyl-CoA [mitochondrion] → Palmitoyl-CoA [cytosol]

450. T7
   Palmitoyl-CoA [cytosol] + H2O [cytosol] + ATP [cytosol] → Palmitoyl-CoA [compartment p] + Phosphate [cytosol] + H+ [cytosol] + ADP [cytosol]

451. T150
   Palmitoyl-CoA [cytosol] → Palmitoyl-CoA [ex]

452. T353
   Phosphopantetheine [nucleus] → Phosphopantetheine [cytosol]

453. T354
   Porphobilinogen [mitochondrion] → Porphobilinogen [cytosol]

454. T355
   lipr [er] → lipr [cytosol]

455. T166
   lipr [cytosol] → lipr [ex]

456. T356
   Pyruvate [compartment p] → Pyruvate [cytosol]

457. T6
   Pyruvate [cytosol] + H+ [cytosol] → Pyruvate [mitochondrion] + H+ [mitochondrion]

458. T423
   Pyruvate [mitochondrion] → Pyruvate [cytosol]

459. T359
   S-Adenosyl-homocysteine [er] → S-Adenosyl-homocysteine [cytosol]

460. T360
   Sarcosine [mitochondrion] → Sarcosine [cytosol]

461. T361
   Selenohomocysteine [mitochondrion] → Selenohomocysteine [cytosol]

462. T362
   strcoa [compartment p] → strcoa [cytosol]

463. T363
   Steryl ester [mitochondrion] → Steryl ester [cytosol]

464. Trans00188
   Steryl ester [cytosol] + H2O [cytosol] + ATP [cytosol] → Steryl ester [ex] + Phosphate [cytosol] + H+ [cytosol] + ADP [cytosol]

465. Trans00139
   Steryl ester [ex] + H2O [cytosol] + ATP [cytosol] → Steryl ester [cytosol] + Phosphate [cytosol] + H+ [cytosol] + ADP [cytosol]

466. T364
   Succinyl-CoA [mitochondrion] → Succinyl-CoA [cytosol]

467. T365
   Myristoyl-ACP [mitochondrion] → Myristoyl-ACP [cytosol]

468. T366
   Tetrahydrofolate [compartment p] → Tetrahydrofolate [cytosol]

469. T181
   Tetrahydrofolate [cytosol] → Tetrahydrofolate [ex]

470. T367
   trdox [mitochondrion] → trdox [cytosol]

471. T368
   trdrd [mitochondrion] → trdrd [cytosol]

472. T369
   trans-2,3-Dehydroacyl-[acyl-carrier protein] [mitochondrion] → trans-2,3-Dehydroacyl-[acyl-carrier protein] [cytosol]

473. T370
   UDP [er] → UDP [cytosol]

474. T371
   UDP [mitochondrion] → UDP [cytosol]

475. T373
   Zymosterol [er] → Zymosterol [cytosol]

476. Trans00172
   Zymosterol [cytosol] + H2O [cytosol] + ATP [cytosol] → Zymosterol [ex] + Phosphate [cytosol] + H+ [cytosol] + ADP [cytosol]

477. Trans00058
   Zymosterol [ex] + H2O [cytosol] + ATP [cytosol] → Zymosterol [cytosol] + Phosphate [cytosol] + H+ [cytosol] + ADP [cytosol]

478. T374
   C22136 [er] → C22136 [cytosol]

479. T201
   C22136 [cytosol] → C22136 [ex]

480. T376
   H+ [ex] + D-Lactate [ex] → H+ [cytosol] + D-Lactate [cytosol]

481. T9
   D-Lactate [cytosol] → D-Lactate [mitochondrion]

482. T377
   Pyridoxol [ex] + H+ [ex] → Pyridoxol [cytosol] + H+ [cytosol]

483. T379
   D-3-Hydroxydodecanoyl-[acp] [cytosol] → D-3-Hydroxydodecanoyl-[acp] [mitochondrion]

484. T380
   HMG-CoA [cytosol] → HMG-CoA [mitochondrion]

485. T381
   3MOP [cytosol] → 3MOP [mitochondrion]

486. T384
   (+)-chiro-inositol [cytosol] → (+)-chiro-inositol [mitochondrion]

487. T385
   3-Oxohexanoyl-[acp] [cytosol] → 3-Oxohexanoyl-[acp] [mitochondrion]

488. T386
   5-Methylthioadenosine [cytosol] → 5-Methylthioadenosine [mitochondrion]

489. T387
   N-Formyl-GAR [cytosol] → N-Formyl-GAR [mitochondrion]

490. T388
   A [cytosol] → A [mitochondrion]

491. T389
   Acetyl-ACP [cytosol] → Acetyl-ACP [mitochondrion]

492. T390
   Choline [cytosol] → Choline [ex]

493. T391
   D-Glyceraldehyde [cytosol] → D-Glyceraldehyde [compartment p]

494. T392
   Dolichyl phosphate D-mannose [cytosol] → Dolichyl phosphate D-mannose [er]

495. T393
   Fatty acid [cytosol] → Fatty acid [compartment p]

496. T395
   H2O [cytosol] → H2O [compartment p]

497. T396
   S-Aryl-L-cysteine [cytosol] → S-Aryl-L-cysteine [mitochondrion]

498. T397
   Selenocystathionine [cytosol] → Selenocystathionine [mitochondrion]

499. T398
   Selenocysteine [cytosol] → Selenocysteine [mitochondrion]

500. T399
   N-Acetyl-D-glucosamine 6-phosphate [cytosol] → N-Acetyl-D-glucosamine 6-phosphate [compartment p]

501. T400
   Glycerol-3-phosphate [cytosol] → Glycerol-3-phosphate [mitochondrion]

502. T401
   Sulfite [cytosol] → Sulfite [mitochondrion]

503. T402
   Lignoceroyl-CoA [cytosol] → Lignoceroyl-CoA [compartment p]

504. T403
   Thiol [cytosol] → Thiol [mitochondrion]

505. T404
   (2E)-Hexenoyl-[acp] [cytosol] → (2E)-Hexenoyl-[acp] [mitochondrion]

506. T405
   Q [cytosol] → Q [mitochondrion]

507. F00008_m
   Q [mitochondrion] + FADH2 [mitochondrion] → QH2 [mitochondrion] + H+ [cytosol] + FAD [mitochondrion]

508. T406
   Urea [cytosol] → Urea [mitochondrion]

509. T407
   (S)-2-Aminobutanoate [mitochondrion] → (S)-2-Aminobutanoate [cytosol]

510. T408
   Protein serine [er] → Protein serine [cytosol]

511. T409
   5'-Phosphoribosyl-4-carboxy-5-aminoimidazole [mitochondrion] → 5'-Phosphoribosyl-4-carboxy-5-aminoimidazole [cytosol]

512. T410
   3-Oxododecanoyl-CoA [mitochondrion] → 3-Oxododecanoyl-CoA [cytosol]

513. T411
   delta8,14 -Sterol [er] → delta8,14 -Sterol [cytosol]

514. T413
   Acetate [compartment p] → Acetate [cytosol]

515. T414
   Adenosine 3-5-bisphosphate [compartment p] → Adenosine 3-5-bisphosphate [cytosol]

516. T415
   2-Chloroethanal [mitochondrion] → 2-Chloroethanal [cytosol]

517. T416
   D-Glucosamine phosphate [compartment p] → D-Glucosamine phosphate [cytosol]

518. T417
   Dolichyl phosphate [er] → Dolichyl phosphate [cytosol]

519. T418
   Ethanol [ex] → Ethanol [cytosol]

520. T89
   Ethanol [cytosol] → Ethanol [mitochondrion]

521. T90
   Ethanol [cytosol] → Ethanol [compartment p]

522. T419
   L-2-Aminoadipate [mitochondrion] → L-2-Aminoadipate [cytosol]

523. T420
   Ornithine [mitochondrion] → Ornithine [cytosol]

524. T421
   NADP [mitochondrion] → NADP [cytosol]

525. T422
   Phosphopantetheine [compartment p] → Phosphopantetheine [cytosol]

526. T424
   AH2 [mitochondrion] → AH2 [cytosol]

527. T001
   gx [cytosol] → gx [ex]

528. T002
   gal [cytosol] → gal [ex]

529. Trans00056
   L-Proline [ex] + H+ [ex] → L-Proline [cytosol] + H+ [cytosol]

530. Trans00052
   L-Proline [cytosol] + H+ [cytosol] → L-Proline [ex] + H+ [ex]

531. Trans00265
   L-Proline [ex] → L-Proline [cytosol]

532. T128
   L-Proline [cytosol] → L-Proline [mitochondrion]

533. Trans00224
   L-Proline [ex] + H+ [ex] → L-Proline [cytosol] + H+ [cytosol]

534. Trans00113
   L-Threonine [ex] + H+ [ex] → L-Threonine [cytosol] + H+ [cytosol]

535. Trans00006
   L-Threonine [cytosol] + H+ [cytosol] → L-Threonine [ex] + H+ [ex]

536. Trans00023
   L-Threonine [ex] → L-Threonine [cytosol]

537. T131
   L-Threonine [cytosol] → L-Threonine [mitochondrion]

538. Trans00115
   L-Arginine [ex] + H+ [ex] → L-Arginine [cytosol] + H+ [cytosol]

539. Trans00264
   L-Histidine [mitochondrion] + L-Arginine [cytosol] → L-Histidine [cytosol] + L-Arginine [mitochondrion]

540. Trans00271
   L-Lysine [mitochondrion] + L-Histidine [cytosol] → L-Lysine [cytosol] + L-Histidine [mitochondrion]

541. Trans00300
   L-Lysine [cytosol] + H+ [cytosol] → L-Lysine [ex] + H+ [ex]

542. Trans00035
   L-Lysine [ex] + H+ [ex] → L-Lysine [cytosol] + H+ [cytosol]

543. Trans00086
   L-Lysine [ex] → L-Lysine [cytosol]

544. Trans00072
   L-Histidine [cytosol] + H+ [cytosol] → L-Histidine [ex] + H+ [ex]

545. Trans00273
   L-Histidine [ex] + H+ [ex] → L-Histidine [cytosol] + H+ [cytosol]

546. Trans00009
   L-Histidine [ex] → L-Histidine [cytosol]

547. Trans00269
   L-Lysine [mitochondrion] + L-Arginine [cytosol] → L-Lysine [cytosol] + L-Arginine [mitochondrion]

548. Trans00291
   L-Arginine [cytosol] + H+ [cytosol] → L-Arginine [ex] + H+ [ex]

549. Trans00042
   L-Arginine [ex] → L-Arginine [cytosol]

550. T5
   L-Arginine [cytosol] + H+ [cytosol] → L-Arginine [mitochondrion] + H+ [mitochondrion]

551. Trans00138
   L-Cysteine [ex] + H+ [ex] → L-Cysteine [cytosol] + H+ [cytosol]

552. Trans00153
   L-Cysteine [cytosol] + H+ [cytosol] → L-Cysteine [ex] + H+ [ex]

553. Trans00192
   L-Cysteine [ex] → L-Cysteine [cytosol]

554. T124
   L-Cysteine [cytosol] → L-Cysteine [mitochondrion]

555. Trans00096
   L-Methionine [ex] + H+ [ex] → L-Methionine [cytosol] + H+ [cytosol]

556. Trans00242
   L-Methionine [cytosol] + H+ [cytosol] → L-Methionine [ex] + H+ [ex]

557. Trans00207
   L-Methionine [ex] → L-Methionine [cytosol]

558. Trans00032
   L-Alanine [ex] + H+ [ex] → L-Alanine [cytosol] + H+ [cytosol]

559. Trans00270
   L-Alanine [cytosol] + H+ [cytosol] → L-Alanine [ex] + H+ [ex]

560. Trans00083
   L-Alanine [ex] → L-Alanine [cytosol]

561. T122
   L-Alanine [cytosol] → L-Alanine [compartment p]

562. Trans00039
   H+ [ex] + Glycine [ex] → H+ [cytosol] + Glycine [cytosol]

563. Trans00081
   Glycine [cytosol] → Glycine [mitochondrion]

564. Trans00263
   H+ [cytosol] + Glycine [cytosol] → H+ [ex] + Glycine [ex]

565. Trans00079
   Glycine [ex] → Glycine [cytosol]

566. T107
   Glycine [cytosol] → Glycine [compartment p]

567. Trans00077
   L-Asparagine [ex] + H+ [ex] → L-Asparagine [cytosol] + H+ [cytosol]

568. Trans00065
   L-Asparagine [cytosol] + H+ [cytosol] → L-Asparagine [ex] + H+ [ex]

569. Trans00280
   L-Asparagine [ex] → L-Asparagine [cytosol]

570. Trans00090
   L-Tyrosine [ex] + H+ [ex] → L-Tyrosine [cytosol] + H+ [cytosol]

571. Trans00248
   L-Tyrosine [cytosol] + H+ [cytosol] → L-Tyrosine [ex] + H+ [ex]

572. Trans00214
   L-Tyrosine [ex] → L-Tyrosine [cytosol]

573. T132
   L-Tyrosine [cytosol] → L-Tyrosine [mitochondrion]

574. Trans00097
   L-Tryptophan [ex] + H+ [ex] → L-Tryptophan [cytosol] + H+ [cytosol]

575. Trans00244
   L-Tryptophan [cytosol] + H+ [cytosol] → L-Tryptophan [ex] + H+ [ex]

576. Trans00212
   L-Tryptophan [ex] → L-Tryptophan [cytosol]

577. Trans00099
   L-Phenylalanine [ex] + H+ [ex] → L-Phenylalanine [cytosol] + H+ [cytosol]

578. Trans00209
   L-Phenylalanine [cytosol] + H2O [cytosol] + ATP [cytosol] → Phosphate [cytosol] + L-Phenylalanine [ex] + H+ [cytosol] + ADP [cytosol]

579. Trans00213
   L-Phenylalanine [ex] → L-Phenylalanine [cytosol]

580. Trans00245
   L-Phenylalanine [cytosol] + H+ [cytosol] → L-Phenylalanine [ex] + H+ [ex]

581. Trans00116
   L-Serine [ex] + H+ [ex] → L-Serine [cytosol] + H+ [cytosol]

582. Trans00293
   L-Serine [cytosol] + H+ [cytosol] → L-Serine [ex] + H+ [ex]

583. Trans00045
   L-Serine [ex] → L-Serine [cytosol]

584. T129
   L-Serine [cytosol] → L-Serine [mitochondrion]

585. T130
   L-Serine [cytosol] → L-Serine [compartment p]

586. Trans00117
   L-Glutamine [ex] + H+ [ex] → L-Glutamine [cytosol] + H+ [cytosol]

587. Trans00292
   L-Glutamine [cytosol] + H+ [cytosol] → L-Glutamine [ex] + H+ [ex]

588. Trans00043
   L-Glutamine [ex] → L-Glutamine [cytosol]

589. T125
   L-Glutamine [cytosol] → L-Glutamine [mitochondrion]

590. Trans00255
   L-Leucine [ex] + H+ [ex] → L-Leucine [cytosol] + H+ [cytosol]

591. Trans00013
   L-Leucine [cytosol] + H+ [cytosol] → L-Leucine [ex] + H+ [ex]

592. Trans00295
   L-Leucine [ex] → L-Leucine [cytosol]

593. Trans00041
   H+ [ex] + Xylose [ex] → H+ [cytosol] + Xylose [cytosol]

594. Trans00088
   Xylose [cytosol] → Xylose [ex]

595. Trans00082
   Xylose [ex] → Xylose [cytosol]

596. Trans00040
   L-Rhamnose [ex] + H+ [ex] → L-Rhamnose [cytosol] + H+ [cytosol]

597. Trans00262
   L-Rhamnose [cytosol] + H+ [cytosol] → L-Rhamnose [ex] + H+ [ex]

598. Trans00073
   H+ [ex] + D-Mannose [ex] → H+ [cytosol] + D-Mannose [cytosol]

599. Trans00272
   H+ [cytosol] + D-Mannose [cytosol] → H+ [ex] + D-Mannose [ex]

600. Trans00253
   H+ [ex] + D-Ribose [ex] → H+ [cytosol] + D-Ribose [cytosol]

601. T83
   D-Ribose [cytosol] → D-Ribose [ex]

602. Trans00254
   H+ [ex] + Galactose [ex] → H+ [cytosol] + Galactose [cytosol]

603. Trans00014
   H+ [cytosol] + Galactose [cytosol] → H+ [ex] + Galactose [ex]

604. Trans00296
   Galactose [ex] → Galactose [cytosol]

605. Trans00107
   ps_BS [ex] → ps_BS [cytosol]

606. Trans00108
   ps_BS [cytosol] → ps_BS [mitochondrion]

607. Trans00177
   ps_BS [cytosol] → ps_BS [mitochondrion]

608. Trans00239
   ps_BS [cytosol] + H2O [cytosol] + ATP [cytosol] → ps_BS [ex] + Phosphate [cytosol] + H+ [cytosol] + ADP [cytosol]

609. Trans00176
   ps_BS [ex] → ps_BS [cytosol]

610. Trans00178
   ps_BS [cytosol] + H2O [cytosol] + ATP [cytosol] → ps_BS [ex] + Phosphate [cytosol] + H+ [cytosol] + ADP [cytosol]

611. Trans00105
   ps_BS [ex] + H2O [cytosol] + ATP [cytosol] → ps_BS [cytosol] + Phosphate [cytosol] + H+ [cytosol] + ADP [cytosol]

612. Trans00191
   ps_BS [cytosol] + H2O [cytosol] + ATP [cytosol] → ps_BS [ex] + Phosphate [cytosol] + H+ [cytosol] + ADP [cytosol]

613. Trans00250
   ps_BS [ex] + H2O [cytosol] + ATP [cytosol] → ps_BS [cytosol] + Phosphate [cytosol] + H+ [cytosol] + ADP [cytosol]

614. Trans00131
   Fe2+ [cytosol] → Fe2+ [ex]

615. Trans00060
   Fe2+ [ex] → Fe2+ [cytosol]

616. Trans00061
   Fe2+ [cytosol] → Fe2+ [mitochondrion]

617. Trans00132
   Fe2+ [mitochondrion] → Fe2+ [cytosol]

618. Trans00001
   H2O [mitochondrion] + Fe2+ [cytosol] + ATP [mitochondrion] → Phosphate [mitochondrion] + H+ [mitochondrion] + Fe2+ [mitochondrion] + ADP [mitochondrion]

619. Trans00225
   H2O [mitochondrion] + Fe2+ [mitochondrion] + ATP [mitochondrion] → Phosphate [mitochondrion] + H+ [mitochondrion] + Fe2+ [cytosol] + ADP [mitochondrion]

620. Trans00151
   ocdca [ex] + CoA [cytosol] + ATP [cytosol] → strcoa [cytosol] + H+ [cytosol] + PPi [cytosol] + AMP [cytosol]

621. Trans00246
   Palmitate [ex] + CoA [cytosol] + ATP [cytosol] → Palmitoyl-CoA [cytosol] + H+ [cytosol] + PPi [cytosol] + AMP [cytosol]

622. Trans00247
   Palmitate [cytosol] + CoA [compartment p] + ATP [compartment p] → Palmitoyl-CoA [compartment p] + H+ [compartment p] + PPi [compartment p] + AMP [compartment p]

623. Trans00008
   H2O [cytosol] + Cholesterol [ex] + ATP [cytosol] → Phosphate [cytosol] + H+ [cytosol] + Cholesterol [cytosol] + ADP [cytosol]

624. Trans00241
   H2O [cytosol] + Cholesterol [cytosol] + ATP [cytosol] → Phosphate [cytosol] + H+ [cytosol] + Cholesterol [ex] + ADP [cytosol]

625. Trans00067
   Sterol [cytosol] + H2O [cytosol] + ATP [cytosol] → Sterol [ex] + Phosphate [cytosol] + H+ [cytosol] + ADP [cytosol]

626. Trans00285
   Sterol [ex] + H2O [cytosol] + ATP [cytosol] → Sterol [cytosol] + Phosphate [cytosol] + H+ [cytosol] + ADP [cytosol]

627. T176
   Sterol [cytosol] → Sterol [mitochondrion]

628. T378
   Sterol [ex] + H2O [cytosol] + ATP [cytosol] → Sterol [cytosol] + Phosphate [cytosol] + H+ [cytosol] + ADP [cytosol]

629. Trans00193
   H2O [cytosol] + DHA [cytosol] + ATP [cytosol] → Phosphate [cytosol] + H+ [cytosol] + DHA [ex] + ADP [cytosol]

630. Trans00211
   H2O [cytosol] + DHA [ex] + ATP [cytosol] → Phosphate [cytosol] + H+ [cytosol] + DHA [cytosol] + ADP [cytosol]

631. Trans00226
   Phosphatidylethanolamine [cytosol] + H2O [cytosol] + ATP [cytosol] → Phosphatidylethanolamine [ex] + Phosphate [cytosol] + H+ [cytosol] + ADP [cytosol]

632. Trans00101
   Phosphatidylethanolamine [ex] + H2O [cytosol] + ATP [cytosol] → Phosphatidylethanolamine [cytosol] + Phosphate [cytosol] + H+ [cytosol] + ADP [cytosol]

633. Trans00243
   Phosphatidylethanolamine [cytosol] + H2O [cytosol] + ATP [cytosol] → Phosphatidylethanolamine [ex] + Phosphate [cytosol] + H+ [cytosol] + ADP [cytosol]

634. Trans00146
   Phosphatidylethanolamine [ex] + H2O [cytosol] + ATP [cytosol] → Phosphatidylethanolamine [cytosol] + Phosphate [cytosol] + H+ [cytosol] + ADP [cytosol]

635. Trans00229
   1,2-diacyl-sn-glycerol 3-phosphate [cytosol] + H2O [cytosol] + ATP [cytosol] → 1,2-diacyl-sn-glycerol 3-phosphate [ex] + Phosphate [cytosol] + H+ [cytosol] + ADP [cytosol]

636. Trans00144
   1,2-diacyl-sn-glycerol 3-phosphate [ex] + H2O [cytosol] + ATP [cytosol] → 1,2-diacyl-sn-glycerol 3-phosphate [cytosol] + Phosphate [cytosol] + H+ [cytosol] + ADP [cytosol]

637. Trans00232
   1,2-diacyl-sn-glycerol 3-phosphate [cytosol] + H2O [cytosol] + ATP [cytosol] → 1,2-diacyl-sn-glycerol 3-phosphate [ex] + Phosphate [cytosol] + H+ [cytosol] + ADP [cytosol]

638. Trans00133
   1,2-diacyl-sn-glycerol 3-phosphate [ex] + H2O [cytosol] + ATP [cytosol] → 1,2-diacyl-sn-glycerol 3-phosphate [cytosol] + Phosphate [cytosol] + H+ [cytosol] + ADP [cytosol]

639. T151
   1,2-diacyl-sn-glycerol 3-phosphate [cytosol] → 1,2-diacyl-sn-glycerol 3-phosphate [er]

640. Trans00230
   Lecithin [cytosol] + H2O [cytosol] + ATP [cytosol] → Lecithin [ex] + Phosphate [cytosol] + H+ [cytosol] + ADP [cytosol]

641. Trans00145
   Lecithin [ex] + H2O [cytosol] + ATP [cytosol] → Lecithin [cytosol] + Phosphate [cytosol] + H+ [cytosol] + ADP [cytosol]

642. Trans00236
   Lecithin [cytosol] + H2O [cytosol] + ATP [cytosol] → Lecithin [ex] + Phosphate [cytosol] + H+ [cytosol] + ADP [cytosol]

643. Trans00122
   Lecithin [ex] + H2O [cytosol] + ATP [cytosol] → Lecithin [cytosol] + Phosphate [cytosol] + H+ [cytosol] + ADP [cytosol]

644. Trans00183
   H2O [cytosol] + Cardiolipin [ex] + ATP [cytosol] → Phosphate [cytosol] + H+ [cytosol] + Cardiolipin [cytosol] + ADP [cytosol]

645. Trans00219
   H2O [cytosol] + Cardiolipin [cytosol] + ATP [cytosol] → Phosphate [cytosol] + H+ [cytosol] + Cardiolipin [ex] + ADP [cytosol]

646. Trans00184
   Sphingomyelin [ex] + H2O [cytosol] + ATP [cytosol] → Sphingomyelin [cytosol] + Phosphate [cytosol] + H+ [cytosol] + ADP [cytosol]

647. Trans00221
   Sphingomyelin [cytosol] + H2O [cytosol] + ATP [cytosol] → Sphingomyelin [ex] + Phosphate [cytosol] + H+ [cytosol] + ADP [cytosol]

648. Trans00195
   Ceramide [ex] + H2O [cytosol] + ATP [cytosol] → Phosphate [cytosol] + Ceramide [cytosol] + H+ [cytosol] + ADP [cytosol]

649. Trans00235
   Ceramide [cytosol] + H2O [cytosol] + ATP [cytosol] → Phosphate [cytosol] + Ceramide [ex] + H+ [cytosol] + ADP [cytosol]

650. Trans00070
   Putrescine [cytosol] + H+ [cytosol] → Putrescine [ex] + H+ [ex]

651. Trans00057
   Putrescine [ex] + H+ [cytosol] → Putrescine [cytosol] + H+ [ex]

652. Trans00274
   Putrescine [ex] + H+ [ex] → Putrescine [cytosol] + H+ [cytosol]

653. T4
   Putrescine [ex] + H+ [cytosol] → Putrescine [cytosol] + H+ [ex]

654. Trans00063
   D-Glucose [ex] → D-Glucose [cytosol]

655. Trans00251
   H+ [cytosol] + D-Glucose [cytosol] → H+ [ex] + D-Glucose [ex]

656. Trans00011
   H+ [ex] + D-Glucose [ex] → H+ [cytosol] + D-Glucose [cytosol]

657. Trans00075
   D-Glucose [cytosol] → D-Glucose [ex]

658. Trans00094
   ALPHA-D-GLUCOSE [ex] → ALPHA-D-GLUCOSE [cytosol]

659. Trans00134
   H+ [cytosol] + ALPHA-D-GLUCOSE [cytosol] → H+ [ex] + ALPHA-D-GLUCOSE [ex]

660. Trans00199
   H+ [ex] + ALPHA-D-GLUCOSE [ex] → H+ [cytosol] + ALPHA-D-GLUCOSE [cytosol]

661. Trans00158
   ALPHA-D-GLUCOSE [cytosol] → ALPHA-D-GLUCOSE [ex]

662. Trans00216
   beta-D-Glucose [ex] → beta-D-Glucose [cytosol]

663. Trans00228
   H+ [cytosol] + beta-D-Glucose [cytosol] → H+ [ex] + beta-D-Glucose [ex]

664. Trans00104
   H+ [ex] + beta-D-Glucose [ex] → H+ [cytosol] + beta-D-Glucose [cytosol]

665. Trans00005
   beta-D-Glucose [cytosol] → beta-D-Glucose [ex]

666. Trans00198
   Phosphate [mitochondrion] + L-Aspartate [cytosol] → Phosphate [cytosol] + L-Aspartate [mitochondrion]

667. Trans00024
   L-Aspartate [ex] → L-Aspartate [cytosol]

668. Trans00007
   L-Aspartate [cytosol] + H+ [cytosol] → L-Aspartate [ex] + H+ [ex]

669. Trans00112
   L-Aspartate [ex] + H+ [ex] → L-Aspartate [cytosol] + H+ [cytosol]

670. Trans00157
   L-Glutamate [mitochondrion] + L-Aspartate [cytosol] → L-Glutamate [cytosol] + L-Aspartate [mitochondrion]

671. Trans00173
   ITP [cytosol] + IDP [mitochondrion] → ITP [mitochondrion] + IDP [cytosol]

672. Trans00175
   ITP [mitochondrion] + GDP [cytosol] → ITP [cytosol] + GDP [mitochondrion]

673. T121
   ITP [cytosol] → ITP [mitochondrion]

674. Trans00179
   ITP [mitochondrion] + GTP [cytosol] → ITP [cytosol] + GTP [mitochondrion]

675. Trans00185
   ITP [mitochondrion] + IDP [cytosol] → ITP [cytosol] + IDP [mitochondrion]

676. Trans00174
   IDP [mitochondrion] + GTP [cytosol] → IDP [cytosol] + GTP [mitochondrion]

677. T116
   IDP [cytosol] → IDP [mitochondrion]

678. Trans00180
   IDP [mitochondrion] + GDP [cytosol] → IDP [cytosol] + GDP [mitochondrion]

679. T316
   IDP [mitochondrion] → IDP [cytosol]

680. Trans00100
   Leukotriene B4 [compartment p] + H2O [compartment p] + ATP [compartment p] → Phosphate [compartment p] + Leukotriene B4 [cytosol] + H+ [compartment p] + ADP [compartment p]

681. Trans00210
   Leukotriene B4 [cytosol] + H2O [compartment p] + ATP [compartment p] → Phosphate [compartment p] + Leukotriene B4 [compartment p] + H+ [compartment p] + ADP [compartment p]

682. Trans00002
   Palmitate [cytosol] + H2O [cytosol] + ATP [cytosol] → Phosphate [cytosol] + Palmitate [ex] + H+ [cytosol] + ADP [cytosol]

683. Trans00215
   Palmitate [ex] + H2O [cytosol] + ATP [cytosol] → Phosphate [cytosol] + Palmitate [cytosol] + H+ [cytosol] + ADP [cytosol]

684. Trans00217
   Palmitate [cytosol] + H2O [compartment p] + ATP [compartment p] → Phosphate [compartment p] + Palmitate [compartment p] + H+ [compartment p] + ADP [compartment p]

685. Trans00003
   Palmitate [compartment p] + H2O [compartment p] + ATP [compartment p] → Phosphate [compartment p] + Palmitate [cytosol] + H+ [compartment p] + ADP [compartment p]

686. T112
   Palmitate [cytosol] → Palmitate [er]

687. Trans00010
   ocdca [ex] + H2O [cytosol] + ATP [cytosol] → Phosphate [cytosol] + ocdca [cytosol] + H+ [cytosol] + ADP [cytosol]

688. Trans00290
   ocdca [cytosol] + H2O [cytosol] + ATP [cytosol] → Phosphate [cytosol] + ocdca [ex] + H+ [cytosol] + ADP [cytosol]

689. T145
   ocdca [cytosol] → ocdca [er]

690. Trans00015
   Thromboxane A2 [cytosol] + H2O [cytosol] + ATP [cytosol] → Thromboxane A2 [ex] + Phosphate [cytosol] + H+ [cytosol] + ADP [cytosol]

691. Trans00223
   Thromboxane A2 [ex] + H2O [cytosol] + ATP [cytosol] → Thromboxane A2 [cytosol] + Phosphate [cytosol] + H+ [cytosol] + ADP [cytosol]

692. Trans00016
   H2O [mitochondrion] + Farnesoic acid [mitochondrion] + ATP [mitochondrion] → Phosphate [mitochondrion] + H+ [mitochondrion] + Farnesoic acid [cytosol] + ADP [mitochondrion]

693. Trans00220
   H2O [mitochondrion] + Farnesoic acid [cytosol] + ATP [mitochondrion] → Phosphate [mitochondrion] + H+ [mitochondrion] + Farnesoic acid [mitochondrion] + ADP [mitochondrion]

694. Trans00046
   H2O [compartment p] + ATP [compartment p] + 6-Hydroxyhexanoate [compartment p] → Phosphate [compartment p] + H+ [compartment p] + ADP [compartment p] + 6-Hydroxyhexanoate [cytosol]

695. Trans00121
   H2O [compartment p] + ATP [compartment p] + 6-Hydroxyhexanoate [cytosol] → Phosphate [compartment p] + H+ [compartment p] + ADP [compartment p] + 6-Hydroxyhexanoate [compartment p]

696. T244
   6-Hydroxyhexanoate [compartment p] → 6-Hydroxyhexanoate [cytosol]

697. Trans00102
   H2O [compartment p] + ATP [compartment p] + OPC-8:0 [compartment p] → Phosphate [compartment p] + H+ [compartment p] + ADP [compartment p] + OPC-8:0 [cytosol]

698. Trans00218
   H2O [compartment p] + ATP [compartment p] + OPC-8:0 [cytosol] → Phosphate [compartment p] + H+ [compartment p] + ADP [compartment p] + OPC-8:0 [compartment p]

699. Trans00118
   H2O [cytosol] + ATP [cytosol] + Oleate [cytosol] → Phosphate [cytosol] + H+ [cytosol] + ADP [cytosol] + Oleate [ex]

700. Trans00205
   H2O [cytosol] + ATP [cytosol] + Oleate [ex] → Phosphate [cytosol] + H+ [cytosol] + ADP [cytosol] + Oleate [cytosol]

701. Trans00119
   Phosphatidylglycerol [mitochondrion] + H2O [mitochondrion] + ATP [mitochondrion] → Phosphatidylglycerol [cytosol] + Phosphate [mitochondrion] + H+ [mitochondrion] + ADP [mitochondrion]

702. Trans00204
   Phosphatidylglycerol [cytosol] + H2O [mitochondrion] + ATP [mitochondrion] → Phosphatidylglycerol [mitochondrion] + Phosphate [mitochondrion] + H+ [mitochondrion] + ADP [mitochondrion]

703. Trans00123
   Phosphatidylglycerol [mitochondrion] + H2O [mitochondrion] + ATP [mitochondrion] → Phosphatidylglycerol [cytosol] + Phosphate [mitochondrion] + H+ [mitochondrion] + ADP [mitochondrion]

704. Trans00208
   Phosphatidylglycerol [cytosol] + H2O [mitochondrion] + ATP [mitochondrion] → Phosphatidylglycerol [mitochondrion] + Phosphate [mitochondrion] + H+ [mitochondrion] + ADP [mitochondrion]

705. Trans00187
   Linoleate [ex] + H2O [cytosol] + ATP [cytosol] → Phosphate [cytosol] + Linoleate [cytosol] + H+ [cytosol] + ADP [cytosol]

706. Trans00259
   Linoleate [cytosol] + H2O [cytosol] + ATP [cytosol] → Phosphate [cytosol] + Linoleate [ex] + H+ [cytosol] + ADP [cytosol]

707. Trans00030
   H+ [cytosol] + APS [mitochondrion] → H+ [mitochondrion] + APS [cytosol]

708. Trans00297
   Phosphate [mitochondrion] + APS [cytosol] → Phosphate [cytosol] + APS [mitochondrion]

709. Trans00053
   dUMP [mitochondrion] + TTP [cytosol] → dUMP [cytosol] + TTP [mitochondrion]

710. Trans00091
   TTP [mitochondrion] + dTDP [cytosol] → TTP [cytosol] + dTDP [mitochondrion]

711. Trans00095
   UTP [cytosol] + dTDP [mitochondrion] → UTP [mitochondrion] + dTDP [cytosol]

712. T372
   UTP [mitochondrion] → UTP [cytosol]

713. Trans00066
   UTP [cytosol] + CTP [mitochondrion] → UTP [mitochondrion] + CTP [cytosol]

714. Trans00163
   UTP [cytosol] + TTP [mitochondrion] → UTP [mitochondrion] + TTP [cytosol]

715. Trans00069
   TTP [cytosol] + dCMP [mitochondrion] → TTP [mitochondrion] + dCMP [cytosol]

716. T285
   TTP [mitochondrion] → TTP [cytosol]

717. Trans00087
   TTP [cytosol] + dAMP [mitochondrion] → TTP [mitochondrion] + dAMP [cytosol]

718. Trans00196
   TTP [cytosol] + dTDP [mitochondrion] → TTP [mitochondrion] + dTDP [cytosol]

719. Trans00068
   dTDP [cytosol] + CTP [mitochondrion] → dTDP [mitochondrion] + CTP [cytosol]

720. Trans00197
   TTP [cytosol] + CTP [mitochondrion] → TTP [mitochondrion] + CTP [cytosol]

721. Trans00147
   Phosphatidylinositol [cytosol] → Phosphatidylinositol [ex]

722. Trans00161
   Phosphatidylinositol [ex] → Phosphatidylinositol [cytosol]

723. T19
   Phosphatidylinositol [cytosol] → Phosphatidylinositol [er]

724. Trans00028
   L-Inositol [cytosol] → L-Inositol [ex]

725. Trans00258
   L-Inositol [ex] → L-Inositol [cytosol]

726. Trans00059
   L-Inositol [ex] + H+ [ex] → L-Inositol [cytosol] + H+ [cytosol]

727. Trans00012
   L-Palmitoylcarnitine [cytosol] + Carnitine [mitochondrion] → L-Palmitoylcarnitine [mitochondrion] + Carnitine [cytosol]

728. T333
   L-Palmitoylcarnitine [mitochondrion] → L-Palmitoylcarnitine [cytosol]

729. Trans00201
   O-Acetylcarnitine [cytosol] + Carnitine [mitochondrion] → O-Acetylcarnitine [mitochondrion] + Carnitine [cytosol]

730. T344
   O-Acetylcarnitine [mitochondrion] → O-Acetylcarnitine [cytosol]

731. T78
   Decanoyl-CoA [cytosol] → Decanoyl-CoA [mitochondrion]

732. T276
   Decanoyl-CoA [mitochondrion] → Decanoyl-CoA [cytosol]